One subsystem of 1341656.4 (emmamglass/PATHGENN), a genome-scale metabolic model of Francisella tularensis subsp. tularensis str. SCHU S4 substr. NR-28534: 5 reactions and 4 genes.
The model file names no subsystems; reactions are grouped by the subsystem or pathway that their identifiers have in BiGG, VMH, KEGG or MetaCyc, so a group may be only a fragment of its pathway.
The model names genes by KEGG entries, such as sbu:SpiBuddy_3010. These are probably homologs, not this organism's own genes.

reaction | equation | compartment | EC | gene rule | PMID
D-Altronate:NAD+ 3-oxidoreductase | D-Altronate + NAD ⇌ D-Tagaturonate + NADH + H+ | cytosol | 1.1.1.58 | sbu:SpiBuddy_3010 | -
2,5-dioxopentanoate:NADP+ 5-oxidoreductase | 2,5-Dioxopentanoate + H2O + NADP ⇌ NADPH + 2-Oxoglutarate + 2 H+ | cytosol | 1.2.1.26, 1.2.1.3 | ftu:FTT_0552 | -
GALU | UTP + Glucose-1-phosphate ⇌ PPi + UDP-glucose | cytosol | 2.7.7.9 | ftu:FTT_0757 | -
CTP:D-ribitol-5-phosphate cytidylyltransferase | Ribitol 5-phosphate + CTP ⇌ CDP-ribitol + PPi | cytosol | 2.7.7.40 | tsi:TSIB_2019 | -
D-Ribitol-5-phosphate:NADP+ 2-oxidoreductase | NADP + Ribitol 5-phosphate ⇌ NADPH + H+ + D-Ribulose5-phosphate | cytosol | 1.1.1.137, 1.1.1.405 | tsi:TSIB_2019 | -

Genes: sbu:SpiBuddy_3010, ftu:FTT_0552, ftu:FTT_0757, tsi:TSIB_2019

Subsystem: Pentose and glucuronate interconversions